Valine, leucine and isoleucine degradation in Carnobacterium maltaromaticum
Subsystem of Carnobacterium_maltaromaticum_S47_bc42__testmultiplegenomes.RAST.fbamodel (TheMEMOLab/SalmonMicrobialGenomeAtlas_SMGA), a genome-scale metabolic model of Carnobacterium maltaromaticum. It holds 4 reactions and 3 genes.
The model file names no subsystems; reactions are grouped by the subsystem or pathway that their identifiers have in BiGG, VMH, KEGG or MetaCyc, so a group may be only a fragment of its pathway.

1. L-Isoleucine:2-oxoglutarate aminotransferase, EC 2.6.1.42
   2-Oxoglutarate + L-Isoleucine ⇌ L-Glutamate + 3MOP  (cytosol_0)
   Genes: Carnobacterium_maltaromaticum_S47_bc42__testmultiplegenomes.RAST.CDS.3989

2. L-Valine:2-oxoglutarate aminotransferase, EC 2.6.1.42, 2.6.1.6
   2-Oxoglutarate + L-Valine ⇌ L-Glutamate + 3-Methyl-2-oxobutanoate  (cytosol_0)
   Genes: Carnobacterium_maltaromaticum_S47_bc42__testmultiplegenomes.RAST.CDS.3989

3. L-Leucine:2-oxoglutarate aminotransferase, EC 2.6.1.42, 2.6.1.6, 2.6.1.67
   2-Oxoglutarate + L-Leucine ⇌ L-Glutamate + 4MOP  (cytosol_0)
   Genes: Carnobacterium_maltaromaticum_S47_bc42__testmultiplegenomes.RAST.CDS.3989

4. acetyl CoA propanoyl CoA 2 C acetyltransferase, EC 2.3.1.16, 2.3.1.9
   Acetyl-CoA + Propionyl-CoA ⇌ CoA + 2-Methylacetoacetyl-CoA  (cytosol_0)
   Genes: Carnobacterium_maltaromaticum_S47_bc42__testmultiplegenomes.RAST.CDS.3700 or Carnobacterium_maltaromaticum_S47_bc42__testmultiplegenomes.RAST.CDS.3699

Genes: Carnobacterium_maltaromaticum_S47_bc42__testmultiplegenomes.RAST.CDS.3989, Carnobacterium_maltaromaticum_S47_bc42__testmultiplegenomes.RAST.CDS.3700, Carnobacterium_maltaromaticum_S47_bc42__testmultiplegenomes.RAST.CDS.3699